# Atrazine degradation - Microbulbifer sp. SH-1
KEGG pathway micl00791
Organism: Microbulbifer sp. SH-1 (Prokaryotes > Bacteria > other Gammaproteobacteria > Microbulbifer)
Derived from the reference map by orthology, which does not show that the pathway is active here.
Only part of this genome's gene assignments is listed here.
Class: Metabolism > Xenobiotics biodegradation and metabolism

Reactions:
  Urea => CO2. Urea + H2O <=> CO2 + 2 Ammonia (R00131, EC 3.5.1.5). Catalysed by urease subunit alpha: ureC (GNX18_17010); urease subunit gamma: ureA (GNX18_17000).
  Urea => HCO3-. Urea + 2 H2O <=> HCO3- + 2 Ammonia (R13420, EC 3.5.1.5). Catalysed by urease subunit alpha: ureC; urease subunit gamma: ureA.
